Biosynthesis of unsaturated fatty acids in Saccharomyces cerevisiae S288C
Subsystem of Model Exported from COBRA Toolbox (hongzhonglu/yeast_GEM_multi_omics_analysis), a genome-scale metabolic model of Saccharomyces cerevisiae S288C. It holds 21 reactions and 5 genes.

1. B-ketoacyl-CoA reductase ((S)-3-hydroxytetradecanoyl-CoA)
   H+ + 3-oxotetradecanoyl-CoA + NADPH => NADP(+) + (S)-3-hydroxytetradecanoyl-CoA  (cytoplasm)
   Genes: IFA38 [YBR159W]

2. B-ketoacyl-CoA reductase ((S)-3-hydroxypalmitoyl-CoA)
   H+ + 3-oxopalmitoyl-CoA + NADPH => NADP(+) + (S)-3-hydroxypalmitoyl-CoA  (cytoplasm)
   Genes: IFA38 [YBR159W]

3. B-ketoacyl-CoA reductase (3-hydroxyoctadecanoyl-CoA)
   H+ + 3-oxooctadecanoyl-CoA + NADPH => NADP(+) + 3-hydroxyoctadecanoyl-CoA  (cytoplasm)
   Genes: IFA38 [YBR159W]

4. trans-2-enoyl-CoA reductase (n-C14:0CoA)
   H+ + NADPH + trans-tetradec-2-enoyl-CoA => myristoyl-CoA + NADP(+)  (cytoplasm)
   Genes: TSC13 [YDL015C]

5. trans-2-enoyl-CoA reductase (n-C16:0CoA)
   H+ + NADPH + trans-hexadec-2-enoyl-CoA => palmitoyl-CoA + NADP(+)  (cytoplasm)
   Genes: TSC13 [YDL015C]

6. palmitoyl-CoA desaturase (n-C16:0CoA -> n-C16:1CoA), ER membrane
   H+ + palmitoyl-CoA + oxygen + NADH => 2 H2O + palmitoleoyl-CoA(4-) + NAD  (cytoplasm)
   Genes: OLE1 [YGL055W]

7. trans-2-enoyl-CoA reductase (n-C18:0CoA)
   H+ + NADPH + trans-octadec-2-enoyl-CoA => stearoyl-CoA + NADP(+)  (cytoplasm)
   Genes: TSC13 [YDL015C]

8. elongase II or III (3-oxoicosanoyl-CoA)
   malonyl-CoA + H+ + stearoyl-CoA => CO2 + CoA + 3-oxoicosanoyl-CoA  (cytoplasm)
   Genes: ELO2 [YCR034W] or ELO3 [YLR372W]

9. B-ketoacyl-CoA reductase (3-hydroxyicosanoyl-CoA)
   H+ + 3-oxoicosanoyl-CoA + NADPH => NADP(+) + 3-hydroxyicosanoyl-CoA  (cytoplasm)
   Genes: IFA38 [YBR159W]

10. stearoyl-CoA desaturase (n-C18:0CoA -> n-C18:1CoA), ER membrane
   H+ + stearoyl-CoA + oxygen + NADH => 2 H2O + NAD + oleoyl-CoA  (cytoplasm)
   Genes: OLE1 [YGL055W]

11. trans-2-enoyl-CoA reductase (n-C20:0CoA)
   H+ + NADPH + trans-icos-2-enoyl-CoA => icosanoyl-CoA + NADP(+)  (cytoplasm)
   Genes: TSC13 [YDL015C]

12. elongase II or III (3-oxodocosanoyl-CoA)
   malonyl-CoA + H+ + icosanoyl-CoA => CO2 + CoA + 3-oxodocosanoyl-CoA  (cytoplasm)
   Genes: ELO2 [YCR034W] or ELO3 [YLR372W]

13. B-ketoacyl-CoA reductase (3-hydroxydocosanoyl-CoA)
   H+ + 3-oxodocosanoyl-CoA + NADPH => NADP(+) + 3-hydroxydocosanoyl-CoA  (cytoplasm)
   Genes: IFA38 [YBR159W]

14. trans-2-enoyl-CoA reductase (n-C22:0CoA)
   H+ + NADPH + trans-docos-2-enoyl-CoA => docosanoyl-CoA + NADP(+)  (cytoplasm)
   Genes: TSC13 [YDL015C]

15. elongase II or III (3-oxotetracosanoyl-CoA)
   malonyl-CoA + H+ + docosanoyl-CoA => CO2 + CoA + 3-oxotetracosanoyl-CoA  (cytoplasm)
   Genes: ELO2 [YCR034W] or ELO3 [YLR372W]

16. B-ketoacyl-CoA reductase (3-hydroxytetracosanoyl-CoA)
   H+ + 3-oxotetracosanoyl-CoA + NADPH => NADP(+) + 3-hydroxytetracosanoyl-CoA  (cytoplasm)
   Genes: IFA38 [YBR159W]
   Note: MetaNetX ID curated (PR #220)

17. trans-2-enoyl-CoA reductase (n-C24:0CoA)
   H+ + NADPH + trans-tetracos-2-enoyl-CoA => tetracosanoyl-CoA + NADP(+)  (cytoplasm)
   Genes: TSC13 [YDL015C]

18. elongase III (3-oxohexacosanoyl-CoA)
   malonyl-CoA + H+ + tetracosanoyl-CoA => CO2 + CoA + 3-oxohexacosanoyl-CoA  (cytoplasm)
   Genes: ELO3 [YLR372W]

19. B-ketoacyl-CoA reductase ((S)-3-hydroxyhexacosanoyl-CoA)
   H+ + 3-oxohexacosanoyl-CoA + NADPH => NADP(+) + (S)-3-hydroxyhexacosanoyl-CoA  (cytoplasm)
   Genes: IFA38 [YBR159W]

20. trans-2-enoyl-CoA reductase (n-C26:0CoA)
   H+ + NADPH + trans-hexacos-2-enoyl-CoA => NADP(+) + hexacosanoyl-CoA  (cytoplasm)
   Genes: TSC13 [YDL015C]

21. palmitoyl-CoA hydrolase
   H2O + trans-2,cis-9-octadecadienoyl-CoA => CoA + H+ + (9Z,12Z)-octadecadienoate  (cytoplasm)
   Note: metabolites observed in metabolomics data (PR #156)

Genes: ELO2, ELO3, IFA38, TSC13, OLE1